A KEGG organism pathway
Organism: Prochlorococcus marinus MIT 9313 (Prokaryotes > Bacteria > Cyanobacteriota > Prochlorococcus)
Projected from a reference pathway through KEGG orthologs, so not all of it need apply to this organism.

Reaction sequence 1
(1) GTP => Formamidopyrimidine nucleoside triphosphate. GTP + H2O <=> Formamidopyrimidine nucleoside triphosphate (R00428, EC 3.5.4.16). Catalysed by GTP cyclohydrolase IA: PMT_1227.
(2) Formamidopyrimidine nucleoside triphosphate => 2,5-Diaminopyrimidine nucleoside triphosphate. Formamidopyrimidine nucleoside triphosphate + H2O <=> 2,5-Diaminopyrimidine nucleoside triphosphate + Formate (R05046, EC 3.5.4.16). Catalysed by GTP cyclohydrolase IA: PMT_1227.
(3) 2,5-Diaminopyrimidine nucleoside triphosphate <=> 2,5-Diamino-6-(5'-triphosphoryl-3',4'-trihydroxy-2'-oxopentyl)-amino-4-oxopyrimidine (R05048, EC 3.5.4.16). Catalysed by GTP cyclohydrolase IA: PMT_1227.
(4) 2,5-Diamino-6-(5'-triphosphoryl-3',4'-trihydroxy-2'-oxopentyl)-amino-4-oxopyrimidine => 7,8-Dihydroneopterin 3'-triphosphate. 7,8-Dihydroneopterin 3'-triphosphate + H2O <=> 2,5-Diamino-6-(5'-triphosphoryl-3',4'-trihydroxy-2'-oxopentyl)-amino-4-oxopyrimidine (R04639, EC 3.5.4.16). Catalysed by GTP cyclohydrolase IA: PMT_1227.
(5) 7,8-Dihydroneopterin 3'-triphosphate => 6-Carboxy-5,6,7,8-tetrahydropterin. 7,8-Dihydroneopterin 3'-triphosphate + H2O <=> 6-Carboxy-5,6,7,8-tetrahydropterin + Acetaldehyde + Triphosphate (R09959, EC 4.1.2.50). Catalysed by 6-pyruvoyltetrahydropterin/6-carboxytetrahydropterin synthase: PMT_0164, PMT_0450.
(6) 6-Carboxy-5,6,7,8-tetrahydropterin => 7-Carboxy-7-carbaguanine. 6-Carboxy-5,6,7,8-tetrahydropterin <=> 7-Carboxy-7-carbaguanine + Ammonia (R10002, EC 4.3.99.3). Catalysed by 7-carboxy-7-deazaguanine synthase: PMT_2220.
(7) 7-Carboxy-7-carbaguanine => 7-Cyano-7-carbaguanine. 2 ATP + Ammonia + 7-Carboxy-7-carbaguanine <=> 2 AMP + 2 Diphosphate + 7-Cyano-7-carbaguanine (R09978, EC 6.3.4.20). Catalysed by 7-cyano-7-deazaguanine synthase: PMT_2222.
(8) 7-Cyano-7-carbaguanine => 7-Aminomethyl-7-carbaguanine. 7-Aminomethyl-7-carbaguanine + 2 NADP+ <=> 7-Cyano-7-carbaguanine + 2 NADPH + 2 H+ (R07605, EC 1.7.1.13). Catalysed by 7-cyano-7-deazaguanine reductase: PMT_1478.

Reaction sequence 2 (genes listed for only part of it)
(1) GTP => Formamidopyrimidine nucleoside triphosphate. Reaction R00428 (PMT_1227), as in step 1 of reaction sequence 1.
(2) Formamidopyrimidine nucleoside triphosphate => 2,5-Diaminopyrimidine nucleoside triphosphate. Reaction R05046 (PMT_1227), as in step 2 of reaction sequence 1.
(3) 2,5-Diaminopyrimidine nucleoside triphosphate => 2,5-Diamino-6-(5'-triphosphoryl-3',4'-trihydroxy-2'-oxopentyl)-amino-4-oxopyrimidine. Reaction R05048 (PMT_1227), as in step 3 of reaction sequence 1.
(4) 2,5-Diamino-6-(5'-triphosphoryl-3',4'-trihydroxy-2'-oxopentyl)-amino-4-oxopyrimidine => 7,8-Dihydroneopterin 3'-triphosphate. Reaction R04639 (PMT_1227), as in step 4 of reaction sequence 1.
(5) 7,8-Dihydroneopterin 3'-triphosphate => Dihydroneopterin phosphate. Reaction R04638. No gene is listed for this step.
(6) Dihydroneopterin phosphate => 7,8-Dihydroneopterin. Reaction R04621. No gene is listed for this step.
(7) 7,8-Dihydroneopterin => 6-(Hydroxymethyl)-7,8-dihydropterin. 7,8-Dihydroneopterin <=> Glycolaldehyde + 6-(Hydroxymethyl)-7,8-dihydropterin (R03504, EC 4.1.2.25). Catalysed by 7,8-dihydroneopterin aldolase/epimerase/oxygenase: PMT_0435.
(8) 6-(Hydroxymethyl)-7,8-dihydropterin => 6-Hydroxymethyl-7,8-dihydropterin diphosphate. ATP + 6-(Hydroxymethyl)-7,8-dihydropterin <=> AMP + 6-Hydroxymethyl-7,8-dihydropterin diphosphate (R03503, EC 2.7.6.3). Catalysed by 2-amino-4-hydroxy-6-hydroxymethyldihydropteridine diphosphokinase: PMT_1886.
(9) From the product of step 7: 6-(Hydroxymethyl)-7,8-dihydropterin => Dihydropteroate. 6-(Hydroxymethyl)-7,8-dihydropterin + 4-Aminobenzoate <=> Dihydropteroate + H2O (R03066, EC 2.5.1.15). Catalysed by dihydropteroate synthase: PMT_0816.
(10) From the product of step 8: 6-Hydroxymethyl-7,8-dihydropterin diphosphate => Dihydropteroate. 6-Hydroxymethyl-7,8-dihydropterin diphosphate + 4-Aminobenzoate <=> Diphosphate + Dihydropteroate (R03067, EC 2.5.1.15). Catalysed by dihydropteroate synthase: PMT_0816.
(11) Dihydropteroate => Dihydrofolate. ATP + Dihydropteroate + L-Glutamate <=> ADP + Orthophosphate + Dihydrofolate (R02237, EC 6.3.2.12, 6.3.2.17). Catalysed by dihydrofolate synthase / folylpolyglutamate synthase: PMT_0330.
(12) Dihydrofolate <=> Tetrahydrofolate. Reaction R00936 or R00939. No gene is listed for this step.

Further reactions
GTP => 2,5-Diamino-6-(5-phospho-D-ribosylamino)pyrimidin-4(3H)-one. GTP + 4 H2O <=> Formate + 2,5-Diamino-6-(5-phospho-D-ribosylamino)pyrimidin-4(3H)-one + 2 Orthophosphate (R00425, EC 3.5.4.25). Catalysed by 3,4-dihydroxy 2-butanone 4-phosphate synthase / GTP cyclohydrolase II: PMT_0708.
7,8-Dihydroneopterin 3'-triphosphate => 6-Pyruvoyltetrahydropterin. 7,8-Dihydroneopterin 3'-triphosphate <=> 6-Pyruvoyltetrahydropterin + Triphosphate (R04286, EC 4.2.3.12). Catalysed by 6-pyruvoyltetrahydropterin/6-carboxytetrahydropterin synthase: PMT_0164, PMT_0450.
7,8-Dihydroneopterin => 7,8-Dihydroxanthopterin. 7,8-Dihydroneopterin + Oxygen <=> 7,8-Dihydroxanthopterin + Formate + Glycolaldehyde (R11037, EC 1.13.11.81). Catalysed by 7,8-dihydroneopterin aldolase/epimerase/oxygenase: PMT_0435.
7,8-Dihydroneopterin <=> 7,8-Dihydromonapterin (R11073, EC 5.1.99.8). Catalysed by 7,8-dihydroneopterin aldolase/epimerase/oxygenase: PMT_0435.
Tetrahydrofolate <=> THF-L-glutamate. ATP + Tetrahydrofolate + L-Glutamate <=> ADP + Orthophosphate + THF-L-glutamate (R00942, EC 6.3.2.17). Catalysed by dihydrofolate synthase / folylpolyglutamate synthase: PMT_0330.
4a-Hydroxytetrahydrobiopterin => Dihydrobiopterin. 4a-Hydroxytetrahydrobiopterin <=> Dihydrobiopterin + H2O (R04734, EC 4.2.1.96). Catalysed by 4a-hydroxytetrahydrobiopterin dehydratase: PMT_1283.
Chorismate => 4-Amino-4-deoxychorismate. Chorismate + L-Glutamine <=> 4-Amino-4-deoxychorismate + L-Glutamate (R01716, EC 2.6.1.85). Catalysed by para-aminobenzoate synthetase component II: PMT_2067; para-aminobenzoate synthetase component I: PMT_2223.
THF-polyglutamate <=> THF-polyglutamate. ATP + THF-polyglutamate(n) + L-Glutamate <=> ADP + Orthophosphate + THF-polyglutamate(n+1) (R04241, EC 6.3.2.17). Catalysed by dihydrofolate synthase / folylpolyglutamate synthase: PMT_0330.

The pathway described above: Folate biosynthesis - Prochlorococcus marinus MIT 9313
KEGG pathway pmt00790
Class: Metabolism > Metabolism of cofactors and vitamins

Modules complete in this genome
PreQ1 biosynthesis, GTP => 7-Aminomethyl-7-deazaguanine (M00988)
